A KEGG organism pathway
Organism: Ornithobacterium rhinotracheale ORT-UMN 88 (Prokaryotes > Bacteria > Bacteroidota > Ornithobacterium)
The steps and any description are KEGG's general ones. This genome's genes are matched to them by orthology.

Reaction sequence 1
Step 1: D-Ribulose 5-phosphate => D-Arabinose 5-phosphate. D-Arabinose 5-phosphate <=> D-Ribulose 5-phosphate (R01530, EC 5.3.1.13). Catalysed by arabinose-5-phosphate isomerase: Q785_11675.
Step 2: D-Arabinose 5-phosphate => 3-Deoxy-D-manno-octulosonate 8-phosphate. 3-Deoxy-D-manno-octulosonate 8-phosphate + Orthophosphate <=> Phosphoenolpyruvate + D-Arabinose 5-phosphate + H2O (R03254, EC 2.5.1.55). Catalysed by 2-dehydro-3-deoxyphosphooctonate aldolase (KDO 8-P synthase): Q785_01115.
Step 3: 3-Deoxy-D-manno-octulosonate 8-phosphate => 3-Deoxy-D-manno-octulosonate. 3-Deoxy-D-manno-octulosonate 8-phosphate + H2O <=> 3-Deoxy-D-manno-octulosonate + Orthophosphate (R03350, EC 3.1.3.45). Catalysed by 3-deoxy-D-manno-octulosonate 8-phosphate phosphatase (KDO 8-P phosphatase): Q785_03450.
Step 4: 3-Deoxy-D-manno-octulosonate => CMP-3-deoxy-D-manno-octulosonate. CTP + 3-Deoxy-D-manno-octulosonate <=> Diphosphate + CMP-3-deoxy-D-manno-octulosonate (R03351, EC 2.7.7.38). Catalysed by 3-deoxy-manno-octulosonate cytidylyltransferase (CMP-KDO synthetase): Q785_10835.

Reaction sequence 2
Step 1: D-Glucose 1-phosphate => dTDP-glucose. dTTP + D-Glucose 1-phosphate <=> Diphosphate + dTDP-glucose (R02328, EC 2.7.7.24). Catalysed by glucose-1-phosphate thymidylyltransferase: Q785_04995.
Step 2: dTDP-glucose => dTDP-4-oxo-6-deoxy-D-glucose. dTDP-glucose <=> dTDP-4-oxo-6-deoxy-D-glucose + H2O (R06513, EC 4.2.1.46). Catalysed by dTDP-glucose 4,6-dehydratase: Q785_04985.
Step 3: dTDP-4-oxo-6-deoxy-D-glucose <=> dTDP-4-dehydro-beta-L-rhamnose (R06514, EC 5.1.3.13). Catalysed by dTDP-4-dehydrorhamnose 3,5-epimerase: Q785_04990.
Step 4: dTDP-4-dehydro-beta-L-rhamnose => dTDP-L-rhamnose. dTDP-L-rhamnose + NADP+ <=> dTDP-4-dehydro-beta-L-rhamnose + NADPH + H+ (R02777, EC 1.1.1.133). Catalysed by dTDP-4-dehydrorhamnose reductase: Q785_08245.

Reaction sequence 3
Step 1: D-Fructose 6-phosphate <=> D-Mannose 6-phosphate. D-Mannose 6-phosphate <=> D-Fructose 6-phosphate (R00772, EC 5.3.1.8). Catalysed by mannose-6-phosphate isomerase: Q785_06120.
Step 2: D-Mannose 6-phosphate <=> D-Mannose 1-phosphate (R01818, EC 5.4.2.8). Catalysed by phosphomannomutase: Q785_01985.
Step 3: D-Mannose 1-phosphate => GDP-mannose. GTP + D-Mannose 1-phosphate <=> Diphosphate + GDP-mannose (R00885, EC 2.7.7.13). Catalysed by mannose-1-phosphate guanylyltransferase: Q785_05285.

Reaction sequence 4
Step 1: alpha-D-Galactose => alpha-D-Galactose 1-phosphate. ATP + alpha-D-Galactose <=> ADP + alpha-D-Galactose 1-phosphate (R01092, EC 2.7.1.6). Catalysed by galactokinase: Q785_10260.
Step 2: alpha-D-Galactose 1-phosphate => UDP-alpha-D-galactose. UDP-glucose + alpha-D-Galactose 1-phosphate <=> D-Glucose 1-phosphate + UDP-alpha-D-galactose (R00955, EC 2.7.7.12). Catalysed by UDPglucose--hexose-1-phosphate uridylyltransferase: Q785_03490.

Reaction sequence 5
Step 1: UDP-N-acetyl-alpha-D-glucosamine <=> UDP-N-acetyl-D-mannosamine (R00420, EC 5.1.3.14). Catalysed by UDP-N-acetylglucosamine 2-epimerase (non-hydrolysing): Q785_00105.
Step 2: UDP-N-acetyl-D-mannosamine => UDP-N-acetyl-D-mannosaminouronate. UDP-N-acetyl-D-mannosamine + 2 NAD+ + H2O <=> UDP-N-acetyl-D-mannosaminouronate + 2 NADH + 2 H+ (R03317, EC 1.1.1.336). Catalysed by UDP-N-acetyl-D-mannosaminuronic acid dehydrogenase: wecC (Q785_00100).

Reaction sequence 6 (genes listed for only part of it)
Step 1: alpha-D-Glucose => alpha-D-Glucose 6-phosphate. ATP + alpha-D-Glucose <=> ADP + alpha-D-Glucose 6-phosphate (R01786, EC 2.7.1.2). Catalysed by glucokinase: Q785_00570.
Step 2: alpha-D-Glucose 6-phosphate => D-Glucose 1-phosphate. D-Glucose 1-phosphate <=> alpha-D-Glucose 6-phosphate (R00959, EC 5.4.2.2). Catalysed by phosphoglucomutase: Q785_00910.
Step 3: D-Glucose 1-phosphate => UDP-glucose. Reaction R00289. No gene is listed for this step.

Further reactions
* UDP-N-acetyl-alpha-D-glucosamine => UDP-N-acetyl-3-(1-carboxyvinyl)-D-glucosamine. Phosphoenolpyruvate + UDP-N-acetyl-alpha-D-glucosamine <=> UDP-N-acetyl-3-(1-carboxyvinyl)-D-glucosamine + Orthophosphate (R00660, EC 2.5.1.7). Catalysed by UDP-N-acetylglucosamine 1-carboxyvinyltransferase: Q785_02885.
* UDP-N-acetyl-3-(1-carboxyvinyl)-D-glucosamine => UDP-N-acetylmuramate. UDP-N-acetylmuramate + NAD+ <=> UDP-N-acetyl-3-(1-carboxyvinyl)-D-glucosamine + NADH + H+ (R03191, EC 1.3.1.98). Catalysed by UDP-N-acetylmuramate dehydrogenase: Q785_02970.
* UDP-N-acetyl-3-(1-carboxyvinyl)-D-glucosamine => UDP-N-acetylmuramate. UDP-N-acetylmuramate + NADP+ <=> UDP-N-acetyl-3-(1-carboxyvinyl)-D-glucosamine + NADPH + H+ (R03192, EC 1.3.1.98). Catalysed by UDP-N-acetylmuramate dehydrogenase: Q785_02970.
* UDP-2-acetamido-2-deoxy-alpha-D-ribo-hex-3-uluronate => UDP-2-acetamido-3-amino-2,3-dideoxy-alpha-D-glucuronate. UDP-2-acetamido-2-deoxy-alpha-D-ribo-hex-3-uluronate + L-Glutamate <=> UDP-2-acetamido-3-amino-2,3-dideoxy-alpha-D-glucuronate + 2-Oxoglutarate (R10141, EC 2.6.1.98). Catalysed by UDP-2-acetamido-2-deoxy-ribo-hexuluronate aminotransferase: Q785_08525.
* N-Acetylmuramic acid alpha-1-phosphate => UDP-N-acetylmuramate. N-Acetylmuramic acid alpha-1-phosphate + UTP <=> UDP-N-acetylmuramate + Diphosphate (R11025, EC 2.7.7.99). Catalysed by N-acetyl-alpha-D-muramate 1-phosphate uridylyltransferase: Q785_02490.
* UDP-glucose => UDP-glucuronate. UDP-glucose + H2O + 2 NAD+ <=> UDP-glucuronate + 2 NADH + 2 H+ (R00286, EC 1.1.1.22). Catalysed by UDPglucose 6-dehydrogenase: Q785_05000.
* UDP-glucose <=> UDP-alpha-D-galactose (R00291, EC 5.1.3.2). Catalysed by UDP-glucose 4-epimerase: Q785_08040, Q785_08520.
* D-Glucose 1-phosphate => ADP-glucose. ATP + D-Glucose 1-phosphate <=> Diphosphate + ADP-glucose (R00948, EC 2.7.7.27). Catalysed by glucose-1-phosphate adenylyltransferase: glgC (Q785_11900).
* alpha-D-Glucose 6-phosphate <=> D-Fructose 6-phosphate (R13199, EC 5.3.1.9). Catalysed by glucose-6-phosphate isomerase: pgi (Q785_06175).

The pathway described above: Biosynthesis of nucleotide sugars - Ornithobacterium rhinotracheale ORT-UMN 88
KEGG pathway ori01250
Class: Pathway map

Modules complete in this genome
* CMP-KDO biosynthesis, ribulose-5P => CMP-KDO (M00063)
* UDP-Gal biosynthesis, Gal => UDP-Gal (M00554)
* dTDP-L-Rha biosynthesis, Glc-1P => dTDP-L-Rha (M00793)
* UDP-ManNAcA biosynthesis, UDP-GlcNAc => UDP-ManNAcA (M01014)
* GDP-Man biosynthesis, Fru-6P => GDP-Man (M01000)
